Lactobacillus aviarius strain UMNLAv14 (Tjmoutinho/Lactobacillus): Porphyrin and chlorophyll metabolism
Organism: Ligilactobacillus aviarius
25 reactions and 1 gene.
The model file names no subsystems; reactions are grouped by the subsystem or pathway that their identifiers have in BiGG, VMH, KEGG or MetaCyc, so a group may be only a fragment of its pathway.

1. L-Glutamate:tRNA(Glu) ligase (AMP-forming), EC 6.1.1.17, 6.1.1.24
   ATP + L-Glutamate + tRNA-Glu -> PPi + AMP + H+ + L-Glutamyl-tRNA-Glu  (cytosol)
   Genes: 1606__SBML_DOT>SBML_DOT__peg_._903

2. Fe(II):oxygen oxidoreductase, EC 1.16.3.1
   2 H2O + 4 fe3 -> O2 + 4 H+ + 4 Fe2+  (cytosol)

3. S-Adenosyl-L-methionine:uroporphyrin-III C-methyltransferase, EC 4.99.1.4
   Sirohydrochlorin + Fe2+ -> 2 H+ + Siroheme  (cytosol)

4. protoheme ferro-lyase (protoporphyrin-forming), EC 4.99.1.1
   Heme + 2 H+ -> Protoporphyrin + Fe2+  (cytosol)

5. Protoporphyrinogen-IX:oxygen oxidoreductase, EC 1.3.3.4
   6 H2O + 2 Protoporphyrin -> 3 O2 + 2 ProtoporphyrinogenIX  (cytosol)

6. Coproporphyrinogen:oxygen oxidoreductase(decarboxylating), EC 1.3.3.3
   2 H2O + 2 CO2 + ProtoporphyrinogenIX -> O2 + 2 H+ + CoproporphyrinogenIII  (cytosol)

7. Uroporphyrinogen-III carboxy-lyase, EC 4.1.1.37
   4 CO2 + CoproporphyrinogenIII -> 4 H+ + UroporphyrinogenIII  (cytosol)

8. S-Adenosyl-L-methionine:uroporphyrin-III C-methyltransferase, EC 2.1.1.107
   2 S-Adenosyl-L-methionine + UroporphyrinogenIII -> 2 S-Adenosyl-homocysteine + H+ + Precorrin 2  (cytosol)

9. cobalt-precorrin-4 methyltransferase, EC 2.1.1.133
   S-Adenosyl-homocysteine + H+ + Cobalt-precorrin 5 -> S-Adenosyl-L-methionine + Cobalt-precorrin 4  (cytosol)

10. precorrin-3B C17-methyltransferase, EC 2.1.1.131
   S-Adenosyl-homocysteine + Cobalt-precorrin 4 -> S-Adenosyl-L-methionine + Cobalt-precorrin 3  (cytosol)

11. S-Adenosyl-L-methionine:uroporphyrin-III C-methyltransferase, EC 1.3.1.76
   NAD + Precorrin 2 -> NADH + 2 H+ + Sirohydrochlorin  (cytosol)

12. sirohydrochlorin cobalt-lyase, EC 4.99.1.3
   2 H+ + Cobalt-precorrin 2 -> Co2+ + Sirohydrochlorin  (cytosol)

13. precorrin-6A reductase, EC 1.3.1.54
   NADP + Cobalt-precorrin 6B -> NADPH + H+ + Cobalt-precorrin 6  (cytosol)

14. Nicotinate-nucleotide:dimethylbenzimidazole phospho-D-ribosyltransferase, EC 2.4.2.21
   Nicotinate ribonucleotide + Dimethylbenzimidazole -> H+ + Niacin + alpha-Ribazole 5'-phosphate  (cytosol)

15. alpha-ribazole 5-phosphate phosphatase, EC 3.1.3.73
   H2O + alpha-Ribazole 5'-phosphate -> Phosphate + alpha-Ribazole  (cytosol)

16. Adenosylcobalamin 5'-phosphate synthase, EC 2.7.8.26
   alpha-Ribazole + Adenosylcobinamide-GDP -> H+ + GMP + Calomide  (cytosol)

17. cobyrinate:L-glutamine amido-ligase (ADP-forming), EC 6.3.5.11
   2 ADP + 2 Phosphate + 2 L-Glutamate + 2 H+ + Cob(II)yrinate diamide -> 2 H2O + 2 ATP + 2 L-Glutamine + Cobyrinate  (cytosol)

18. precorrin-8X methylmutase, EC 5.4.1.2, 5.4.99.60
   Cobyrinate -> 2 H+ + Cobalt-precorrin 8  (cytosol)

19. ATP:cobinamide Cobeta-adenosyltransferase, EC 2.5.1.17
   ATP + H+ + Cobinamide -> Triphosphate + Adenosyl cobinamide  (cytosol)

20. ATP:cob(I)yrinic acid-a,c-diamide Cobeta-adenosyltransferase, EC 2.5.1.17
   Triphosphate + Adenosyl cobyrinate diamide -> ATP + H+ + Cob(I)yrinate diamide  (cytosol)

21. Adenosyl cobinamide kinase, EC 2.7.1.156
   ATP + Adenosyl cobinamide -> ADP + H+ + Adenosyl cobinamide phosphate  (cytosol)

22. Adenosyl cobinamide phosphate guanyltransferase, EC 2.7.7.62
   GTP + Adenosyl cobinamide phosphate -> PPi + H+ + Adenosylcobinamide-GDP  (cytosol)

23. adenosylcobyric acid:(R)-1-aminopropan-2-yl phosphate ligase, EC 6.3.1.10
   ADP + Phosphate + H+ + Adenosyl cobinamide phosphate -> ATP + (R)-1-Aminopropan-2-yl phosphate + Adenosylcobyric acid  (cytosol)

24. L-threonine-O-3-phosphate carboxy-lyase, EC 4.1.1.81
   CO2 + (R)-1-Aminopropan-2-yl phosphate -> H+ + L-Threonine phosphate  (cytosol)

25. adenosylcobyric acid synthase (glutamine-hydrolysing), EC 6.3.5.10
   4 ADP + 4 Phosphate + 4 L-Glutamate + 4 H+ + Adenosylcobyric acid -> 4 H2O + 4 ATP + 4 L-Glutamine + Adenosyl cobyrinate diamide  (cytosol)